A KEGG organism pathway
Organism: Campylobacter lari CCUG 22395 (Prokaryotes > Bacteria > Campylobacterota > Campylobacter)
Projected from a reference pathway through KEGG orthologs, so not all of it need apply to this organism.

## Reactions
Succinate <=> Fumarate. Quinone + Succinate <=> Hydroquinone + Fumarate (R02164, EC 1.3.5.1). Catalysed by succinate dehydrogenase flavoprotein subunit: frdA (UPTC4110_0329); succinate dehydrogenase iron-sulfur subunit: frdB (UPTC4110_0330); succinate dehydrogenase subunit C: frdC (UPTC4110_0328).
Pyruvate => (S)-2-Acetolactate. (S)-2-Acetolactate + CO2 <=> 2 Pyruvate (R00226, EC 2.2.1.6). Catalysed by acetolactate synthase I/II/III large subunit: ilvI (UPTC4110_0832); acetolactate synthase I/III small subunit: ilvH (UPTC4110_0831).
Pyruvate => Acetyl-CoA. 2 Reduced ferredoxin + Acetyl-CoA + CO2 + 2 H+ <=> 2 Oxidized ferredoxin + Pyruvate + CoA (R01196, EC 1.2.7.1, 1.2.7.11). Catalysed by 2-oxoglutarate/2-oxoacid ferredoxin oxidoreductase subunit alpha: oorA (UPTC4110_0835); 2-oxoglutarate/2-oxoacid ferredoxin oxidoreductase subunit beta: oorB (UPTC4110_0834); pyruvate-ferredoxin/flavodoxin oxidoreductase: por (UPTC4110_0383).

This pathway is Butanoate metabolism - Campylobacter lari CCUG 22395.
KEGG pathway clq00650
Class: Metabolism > Carbohydrate metabolism
